Model Exported from COBRA Toolbox (emilpaulitz/PCM): MetaCyc:L-methionine biosynthesis II
Organism: an organism or community that the file does not name
4 reactions and 2 genes.

1. 5-Methyltetrahydropteroyltri-L-glutamate:L-homocysteine S-methyltransferase (R04405), EC 2.1.1.14
   Homocysteine + 5-Methyltetrahydropteroyltri-L-glutamate → L-Methionine + Tetrahydropteroyltri-L-glutamate  (chloroplast)
   Genes: ATKyr_1_5G28480
   Rhea 21196, 21197; KEGG R04405; MetaNetX MNXR145603

2. H-Ser kinase (HSerK_h), EC 2.7.1.39
   Adenosine 5-triphosphate + Homoserine → Adenosine 5-diphosphate + H+, proton + O-Phosphohomoserine  (chloroplast)
   Genes: ATKyr_1_2G18720
   Rhea 13985, 13986; KEGG R01771; MetaNetX MNXR100737

3. R11100, EC 4.1.99.1, 4.1.99.2, 4.3.1.17, 4.3.3.8
   Dehydroalanine → 2-Iminopropanoate  (chloroplast)
   Rhea 40667, 40668; KEGG R11100; MetaNetX MNXR114400
   Note: Evidence and GPR from Uniprot or BRENDA

4. 2-iminopropanoate aminohydrolase (R11099), EC 3.5.99.10, 4.1.99.1, 4.1.99.2, 4.3.1.17
   H2O, water + 2-Iminopropanoate → Ammonia + Pyruvate  (chloroplast)
   Rhea 40671, 40672; KEGG R11099; MetaNetX MNXR114399
   Note: Evidence and GPR from Uniprot or BRENDA